# Triacylglycerol Metabolism TG(12:0/14:1(9Z)/20:0) (SMP0006862, PW007720)

Organism: Saccharomyces cerevisiae
Category: Metabolic

## Summary
A triglyceride (TG, triacylglycerol, TAG, or triacylglyceride) is an ester derived from glycerol and three fatty acids. The biosynthesis of triacylglycerol is localized to the endoplasmic reticulum membrane and starts with glycerol 3-phosphate reacting with acyl-CoA through a glycerol-3-phosphate O-acyltransferase resulting in the release of lysophosphatidic acid (LPA). This, in turn, reacts with an acyl-CoA through a lipase complex resulting in the release of CoA and phosphatidic acid. Phosphatidic acid reacts with water through a phosphatidic acid phosphohydrolase 1 resulting in the release of a phosphate and a diacylglycerol. This reaction can be reversed through a CTP-dependent diacylglycerol kinase. The diacylglycerol reacts in the endoplasmic reticulum with an acyl-CoA through a diacylglycerol O-acyltransferase resulting in the release of coenzyme A and a triacylglycerol. Triacylglycerol metabolism begins with a reaction with water through lipase resulting in the release of a fatty acid, hydrogen ion, and a diacylglycerol. Diacylglycerol then reacts with a lipase 3 resulting in the release of a fatty acid and a monoacylglycerol. Monoacylglycerol reacts with monoglyceride lipase resulting in the release of a fatty acid in glycerol.

## Reactions
1. long-chain fatty acyl-CoA + Glycerol 3-phosphate => Coenzyme A + LPA(12:0/0:0); catalyst: glycerol-3-phosphate O-acyltransferase / dihydroxyacetone phosphate acyltransferase (GPT2); EC 2.3.1.15,2.3.1.42
2. long-chain fatty acyl-CoA + LPA(12:0/0:0) => Coenzyme A + PA(12:0/20:0); catalyst: oleoyl-CoA: lysophosphatidate acyltransferase (LOA1, ALE1, TGL4, SLC1, TGL5); EC 2.3.1.23,2.3.1.51
3. PA(12:0/20:0) + Water => DG(12:0/20:0/0:0) + Phosphate; catalyst: Phosphatidic acid phosphohydrolase 1 (PAH1); EC 3.1.3.4
4. long-chain fatty acyl-CoA + DG(12:0/20:0/0:0) => Coenzyme A + TG(12:0/14:1(9Z)/20:0); catalyst: Diacylglycerol O-acyltransferase 1 (DGA1); EC 2.3.1.20,2.3.1.22
5. TG(12:0/14:1(9Z)/20:0) + Water => Hydrogen Ion + Fatty Acid + DG(12:0/20:0/0:0); catalyst: triacylglycerol lipase complex (TGL3, TGL4, TGL5, TGL1, TGL2); EC 3.1.1.13
6. Water + DG(12:0/20:0/0:0) => Palmitic acid + MG(14:1(9Z)/0:0/0:0) + Hydrogen Ion; catalyst: Lipase 3 (TGL3); EC 3.1.1.3
7. MG(14:1(9Z)/0:0/0:0) + DG(12:0/20:0/0:0) => TG(12:0/14:1(9Z)/20:0)
8. Water + MG(14:1(9Z)/0:0/0:0) => Glycerol + Palmitic acid + Hydrogen Ion; catalyst: Monoglyceride lipase (YJU3); EC 3.1.1.23
9. Cytidine triphosphate + DG(12:0/20:0/0:0) => PA(12:0/20:0) + CDP + Hydrogen Ion; catalyst: CTP-dependent diacylglycerol kinase 1 (DGK1); EC 2.7.1.174
10. long-chain fatty acyl-CoA + Glycerol 3-phosphate => Coenzyme A + LPA(12:0/0:0); catalyst: Glycerol-3-phosphate O-acyltransferase (GPT2, SCT1); EC 2.3.1.15,2.3.1.42

## Proteins
Lipase 3 (TGL3, P40308); Lipase 2 (TGL2, P54857); Lipase 5 (TGL5, Q12043); Lipase 4 (TGL4, P36165); Diacylglycerol O-acyltransferase 1 (DGA1, Q08650); Sterol esterase TGL1 (TGL1, P34163); Monoglyceride lipase (YJU3, P28321); Glycerol-3-phosphate O-acyltransferase 2 (GPT2, P36148); Glycerol-3-phosphate O-acyltransferase 1 (SCT1, P32784); acyl-CoA:lyso-phospholipid acyltransferase (ALE1, Q08548); Probable 1-acyl-sn-glycerol-3-phosphate acyltransferase (SLC1, P33333); Lysophosphatidic acid:oleoyl-CoA acyltransferase 1 (LOA1, Q06508); glycerol-3-phosphate O-acyltransferase / dihydroxyacetone phosphate acyltransferase (GPT2, P36148); CTP-dependent diacylglycerol kinase 1 (DGK1, Q12382); Phosphatidic acid phosphohydrolase 1 (PAH1, P32567)

## Metabolites
CDP; Coenzyme A; Cytidine triphosphate; DG(12:0/20:0/0:0); Fatty Acid; Glycerol; Glycerol 3-phosphate; Hydrogen Ion; LPA(12:0/0:0); MG(14:1(9Z)/0:0/0:0); PA(12:0/20:0); Palmitic acid; Phosphate; TG(12:0/14:1(9Z)/20:0); Water; long-chain fatty acyl-CoA

## References
PMID 10515935, PMID 16916618, PMID 16267052, PMID 22345606